Cardiolipin Biosynthesis CL(i-13:0/a-17:0/i-17:0/a-15:0)[rac] (SMP0368367)

Organism: Homo sapiens
Category: Metabolite Pathway / Metabolic

Summary
Cardiolipin (CL) is an important component of the inner mitochondrial membrane where it constitutes about 20% of the total lipid composition. It is essential for the optimal function of numerous enzymes that are involved in mitochondrial energy metabolism (Wikipedia). Cardiolipin biosynthesis occurs mainly in the mitochondria, but there also exists an alternative synthesis route for CDP-diacylglycerol that takes place in the endoplasmic reticulum. This second route may supplement this pathway. All membrane-localized enzymes are coloured dark green in the image. First, dihydroxyacetone phosphate (or glycerone phosphate) from glycolysis is used by the cytosolic enzyme glycerol-3-phosphate dehydrogenase [NAD(+)] to synthesize sn-glycerol 3-phosphate. Second, the mitochondrial outer membrane enzyme glycerol-3-phosphate acyltransferase esterifies an acyl-group to the sn-1 position of sn-glycerol 3-phosphate to form 1-acyl-sn-glycerol 3-phosphate (lysophosphatidic acid or LPA). Third, the enzyme 1-acyl-sn-glycerol-3-phosphate acyltransferase converts LPA into phosphatidic acid (PA or 1,2-diacyl-sn-glycerol 3-phosphate) by esterifying an acyl-group to the sn-2 position of the glycerol backbone. PA is then transferred to the inner mitochondrial membrane to continue cardiolipin synthesis. Fourth, magnesium-dependent phosphatidate cytidylyltransferase catalyzes the conversion of PA into CDP-diacylglycerol. Fifth, CDP-diacylglycerol--glycerol-3-phosphate 3-phosphatidyltransferase synthesizes phosphatidylglycerophosphate (PGP). Sixth, phosphatidylglycerophosphatase and protein-tyrosine phosphatase dephosphorylates PGP to form phosphatidylglycerol (PG). Last, cardiolipin synthase catalyzes the synthesis of cardiolipin by transferring a phosphatidyl group from a second CDP-diacylglycerol to PG. It requires a divalent metal cation cofactor.

Reactions among these elements
1. Dihydroxyacetone phosphate + NADH => Glycerol 3-phosphate + NAD; enzyme: Glycerol-3-phosphate dehydrogenase [NAD(+)], cytoplasmic (GPD1)
2. Isotridecanoyl-CoA + Glycerol 3-phosphate => Coenzyme A + LysoPA(i-13:0/0:0); enzyme: Glycerol-3-phosphate acyltransferase (GPAM)
3. LysoPA(i-13:0/0:0) + Anteisoheptadecanoyl-CoA => PA(i-13:0/a-17:0) + Coenzyme A; enzyme: 1-Acyl-sn-glycerol-3-phosphate acyltransferase epsilon (AGPAT5)
4. Cytidine triphosphate + PA(i-13:0/a-17:0) => Pyrophosphate + CDP-DG(i-13:0/a-17:0); enzyme: Phosphatidate cytidylyltransferase 2 (CDS2)
5. CDP-DG(i-13:0/a-17:0) + Glycerol 3-phosphate => PGP(i-13:0/a-17:0) + Cytidine monophosphate; enzyme: CDP-diacylglycerol--glycerol-3-phosphate 3-phosphatidyltransferase, mitochondrial (PGS1)

Proteins
Glycerol-3-phosphate dehydrogenase [NAD(+)], cytoplasmic (GPD1, P21695); 1-Acyl-sn-glycerol-3-phosphate acyltransferase epsilon (AGPAT5, Q9NUQ2); Phosphatidate cytidylyltransferase 2 (CDS2, O95674); CDP-diacylglycerol--glycerol-3-phosphate 3-phosphatidyltransferase, mitochondrial (PGS1, Q32NB8); Phosphatidylglycerophosphatase and protein-tyrosine phosphatase 1 (PTPMT1, Q8WUK0); Cardiolipin synthase (CRLS1, Q9UJA2); Glycerol-3-phosphate acyltransferase

Genes in the diagram
GPAM

Metabolites
Anteisoheptadecanoyl-CoA; CDP-DG(i-13:0/a-17:0); CDP-DG(i-17:0/a-15:0); Coenzyme A; Cytidine monophosphate; Cytidine triphosphate; Dihydroxyacetone phosphate; Glycerol 3-phosphate; Hydrogen Ion; Isotridecanoyl-CoA; LysoPA(i-13:0/0:0); NAD; NADH; PA(i-13:0/a-17:0); PG(16:0/16:0); PGP(i-13:0/a-17:0); Phosphate; Pyrophosphate; Water

References
PMID 16678169, PMID 21173190, PMID 22409430, PMID 16460752, PMID 24549054, PMID 7772607, PMID 14702039, PMID 17974005